One subsystem of myb71 (jotech/gapseq), a genome-scale metabolic model of an organism or community that the file does not name: 76 reactions and 21 genes.

- H+ + L-Alanine + Pimeloyl-CoA => CO2 + CoA + 8-Amino-7-oxononanoate in the cytosol. 6-Carboxyhexanoyl-CoA:L-alanine C-carboxyhexanoyltransferase (decarboxylating) (EC 2.3.1.47), encoded by MYb71_1_348 or MYb71_2_1916 or MYb71_3_147 or MYb71_3_84.
- H+ + NADH + (2E)-Dodecenoyl-[acp] => NAD + Dodecanoyl-ACP in the cytosol. Dodecanoyl-[acyl-carrier protein]:malonyl-CoA C-acyltransferase(decarboxylating, oxoacyl- and enoyl-reducing) (EC 2.3.1.85, 2.3.1.86), encoded by MYb71_1_1340 or MYb71_1_2721 or MYb71_1_309 or MYb71_1_470 or MYb71_1_622 or MYb71_1_947 or MYb71_2_1190 or MYb71_2_772 or MYb71_3_230.
- H+ + Dodecanoyl-ACP + Malonyl-acyl-carrierprotein- => CO2 + 3-oxotetradecanoyl-acp + ACP in the cytosol. dodecanoyl-[acyl-carrier-protein]:malonyl-[acyl-carrier-protein] C-acyltransferase (decarboxylating) (EC 2.3.1.179, 2.3.1.41), encoded by MYb71_1_1068 or MYb71_1_1340 or MYb71_1_2722 or MYb71_1_309 or MYb71_1_509 or MYb71_1_622 or MYb71_1_866 or MYb71_1_947 or MYb71_2_1190 or MYb71_2_1919 or MYb71_2_63 or MYb71_2_772 or MYb71_3_230.
- NADP + HMA <=> H+ + NADPH + 3-oxotetradecanoyl-acp in the cytosol. (3R)-3-Hydroxytetradecanoyl-[acyl-carrier-protein]:NADP+ oxidoreductase (EC 2.3.1.85, 2.3.1.86), encoded by MYb71_1_1340 or MYb71_1_309 or MYb71_1_622 or MYb71_1_947 or MYb71_2_1190 or MYb71_2_772 or MYb71_3_230.
- (R)-3-Hydroxybutanoyl-[acyl-carrier protein] => H2O + But-2-enoyl-[acyl-carrier protein] in the cytosol. (3R)-3-Hydroxybutanoyl-[acyl-carrier-protein] hydro-lyase (EC 4.2.1.59), encoded by MYb71_1_1479 or MYb71_1_2723.
- H+ + NADH + But-2-enoyl-[acyl-carrier protein] => NAD + Butyryl-ACP in the cytosol. Butyryl-[acyl-carrier protein]:malonyl-CoA C-acyltransferase(decarboxylating, oxoacyl- and enoyl-reducing) (EC 2.3.1.85, 2.3.1.86), encoded by MYb71_1_1340 or MYb71_1_2721 or MYb71_1_309 or MYb71_1_470 or MYb71_1_622 or MYb71_1_947 or MYb71_2_1190 or MYb71_2_772 or MYb71_3_230.
- H+ + Butyryl-ACP + Malonyl-acyl-carrierprotein- => CO2 + 3-Oxohexanoyl-[acp] + ACP in the cytosol. butyryl-[acyl-carrier protein]:malonyl-[acyl-carrier-protein] C-acyltransferase (decarboxylating) (EC 2.3.1.179, 2.3.1.41), encoded by MYb71_1_1068 or MYb71_1_1340 or MYb71_1_2722 or MYb71_1_309 or MYb71_1_509 or MYb71_1_622 or MYb71_1_866 or MYb71_1_947 or MYb71_2_1190 or MYb71_2_1919 or MYb71_2_63 or MYb71_2_772 or MYb71_3_230.
- NADP + D-3-Hydroxyhexanoyl-[acp] <=> H+ + NADPH + 3-Oxohexanoyl-[acp] in the cytosol. (3R)-3-Hydroxyhexanoyl-[acyl-carrier-protein]:NADP+ oxidoreductase (EC 2.3.1.85, 2.3.1.86), encoded by MYb71_1_1340 or MYb71_1_309 or MYb71_1_622 or MYb71_1_947 or MYb71_2_1190 or MYb71_2_772 or MYb71_3_230.
- (R)-3-Hydroxyacyl-[acyl-carrier protein] <=> H2O + But-2-enoyl-[acyl-carrier protein] in the cytosol. 3-hydroxyacyl-[acyl-carrier-protein] dehydratase (n-C4:0) (EC 4.2.1.59), encoded by MYb71_1_1479 or MYb71_1_2723.
- D-3-Hydroxyhexanoyl-[acp] <=> H2O + (2E)-Hexenoyl-[acp] in the cytosol. (3R)-3-Hydroxybutanoyl-[acyl-carrier-protein] hydro-lyase (EC 2.3.1.85, 2.3.1.86), encoded by MYb71_1_1340 or MYb71_1_1479 or MYb71_1_2723 or MYb71_1_309 or MYb71_1_622 or MYb71_1_947 or MYb71_2_1190 or MYb71_2_772 or MYb71_3_230.
- H+ + NADH + (2E)-Hexenoyl-[acp] => NAD + Hexanoyl-ACP in the cytosol. Hexanoyl-[acyl-carrier protein]:malonyl-CoA C-acyltransferase(decarboxylating, oxoacyl- and enoyl-reducing) (EC 2.3.1.85, 2.3.1.86), encoded by MYb71_1_1340 or MYb71_1_2721 or MYb71_1_309 or MYb71_1_470 or MYb71_1_622 or MYb71_1_947 or MYb71_2_1190 or MYb71_2_772 or MYb71_3_230.
- H+ + Hexanoyl-ACP + Malonyl-acyl-carrierprotein- => CO2 + 3-oxooctanoyl-acp + ACP in the cytosol. hexanoyl-[acyl-carrier protein]:malonyl-[acyl-carrier-protein] C-acyltransferase (decarboxylating) (EC 2.3.1.179, 2.3.1.41), encoded by MYb71_1_1068 or MYb71_1_1340 or MYb71_1_2722 or MYb71_1_309 or MYb71_1_509 or MYb71_1_622 or MYb71_1_866 or MYb71_1_947 or MYb71_2_1190 or MYb71_2_1919 or MYb71_2_63 or MYb71_2_772 or MYb71_3_230.
- NADP + (R)-3-Hydroxyoctanoyl-[acyl-carrier protein] <=> H+ + NADPH + 3-oxooctanoyl-acp in the cytosol. (3R)-3-Hydroxyoctanoyl-[acyl-carrier-protein]:NADP+ oxidoreductase (EC 2.3.1.85, 2.3.1.86), encoded by MYb71_1_1340 or MYb71_1_309 or MYb71_1_622 or MYb71_1_947 or MYb71_2_1190 or MYb71_2_772 or MYb71_3_230.
- R-3-hydroxypalmitoyl-acyl-carrierprotein- <=> H2O + (2E)-Hexadecenoyl-[acp] in the cytosol. (3R)-3-Hydroxypalmitoyl-[acyl-carrier-protein] hydro-lyase (EC 2.3.1.85, 2.3.1.86), encoded by MYb71_1_1340 or MYb71_1_1479 or MYb71_1_2723 or MYb71_1_309 or MYb71_1_622 or MYb71_1_947 or MYb71_2_1190 or MYb71_2_772 or MYb71_3_230.
- H+ + NADH + (2E)-Hexadecenoyl-[acp] => NAD + hexadecanoyl-acp in the cytosol. Hexadecanoyl-[acyl-carrier protein]:malonyl-CoA C-acyltransferase(decarboxylating, oxoacyl- and enoyl-reducing) (EC 2.3.1.85, 2.3.1.86), encoded by MYb71_1_1340 or MYb71_1_2721 or MYb71_1_309 or MYb71_1_470 or MYb71_1_622 or MYb71_1_947 or MYb71_2_1190 or MYb71_2_772 or MYb71_3_230.
- H+ + NADH + (2E)-Hexadecenoyl-[acp] => NAD + Palmitoyl-ACP in the cytosol. trans hexadecenoyl-[acp] reductase (EC 1.3.1.9), encoded by MYb71_1_2721 or MYb71_1_470.
- H+ + Malonyl-acyl-carrierprotein- + Palmitoyl-ACP => CO2 + ACP + 3-Oxooctadecanoyl-[acyl-carrier protein] in the cytosol. 3-oxoacyl-[acyl-carrier-protein] synthase (n-C18:0) (EC 2.3.1.179, 2.3.1.41), encoded by MYb71_1_1068 or MYb71_1_2722 or MYb71_1_509 or MYb71_2_63.
- H+ + NADPH + 3-Oxooctadecanoyl-[acyl-carrier protein] <=> NADP + R-3-Hydroxyoctadecanoyl-acyl-carrierprotein- in the cytosol. 3-oxoacyl-[acyl-carrier-protein] reductase (n-C18:0) (EC 1.1.1.100), no gene assigned.
- R-3-Hydroxyoctadecanoyl-acyl-carrierprotein- => H2O + trans-octadec-2-enoyl-[acyl-carrier protein] in the cytosol. 3-hydroxyacyl-[acyl-carrier-protein] dehydratase (n-C18:0) (EC 4.2.1.59), encoded by MYb71_1_1479 or MYb71_1_2723.
- (R)-3-Hydroxyoctanoyl-[acyl-carrier protein] => H2O + (2E)-Octenoyl-[acp] in the cytosol. (3R)-3-Hydroxybutanoyl-[acyl-carrier-protein] hydro-lyase (EC 2.3.1.85, 2.3.1.86), encoded by MYb71_1_1340 or MYb71_1_1479 or MYb71_1_2723 or MYb71_1_309 or MYb71_1_622 or MYb71_1_947 or MYb71_2_1190 or MYb71_2_772 or MYb71_3_230.
- H+ + NADH + (2E)-Octenoyl-[acp] => NAD + Octanoyl-ACP in the cytosol. Octanoyl-[acyl-carrier protein]:malonyl-CoA C-acyltransferase(decarboxylating, oxoacyl- and enoyl-reducing) (EC 2.3.1.85, 2.3.1.86), encoded by MYb71_1_1340 or MYb71_1_2721 or MYb71_1_309 or MYb71_1_470 or MYb71_1_622 or MYb71_1_947 or MYb71_2_1190 or MYb71_2_772 or MYb71_3_230.
- H+ + Octanoyl-ACP + Malonyl-acyl-carrierprotein- => CO2 + 3-oxodecanoyl-acp + ACP in the cytosol. Octanoyl-[acyl-carrier protein]:malonyl-[acyl-carrier-protein] C-acyltransferase (decarboxylating) (EC 2.3.1.179, 2.3.1.41), encoded by MYb71_1_1068 or MYb71_1_1340 or MYb71_1_2722 or MYb71_1_309 or MYb71_1_509 or MYb71_1_622 or MYb71_1_866 or MYb71_1_947 or MYb71_2_1190 or MYb71_2_1919 or MYb71_2_63 or MYb71_2_772 or MYb71_3_230.
- H+ + NADPH + 3-oxodecanoyl-acp => NADP + (R)-3-Hydroxydecanoyl-[acyl-carrier protein] in the cytosol. (3R)-3-Hydroxydecanoyl-[acyl-carrier-protein]:NADP+ oxidoreductase (EC 2.3.1.85, 2.3.1.86), encoded by MYb71_1_1340 or MYb71_1_309 or MYb71_1_622 or MYb71_1_947 or MYb71_2_1190 or MYb71_2_772 or MYb71_3_230.
- (R)-3-Hydroxydecanoyl-[acyl-carrier protein] <=> H2O + (2E)-Decenoyl-[acp] in the cytosol. (3R)-3-Hydroxybutanoyl-[acyl-carrier-protein] hydro-lyase (EC 2.3.1.85, 2.3.1.86), encoded by MYb71_1_1340 or MYb71_1_1479 or MYb71_1_2723 or MYb71_1_309 or MYb71_1_622 or MYb71_1_947 or MYb71_2_1190 or MYb71_2_772 or MYb71_3_230.
- H+ + NADH + (2E)-Decenoyl-[acp] => NAD + Decanoyl-ACP in the cytosol. Decanoyl-[acyl-carrier protein]:malonyl-CoA C-acyltransferase(decarboxylating, oxoacyl- and enoyl-reducing) (EC 2.3.1.85, 2.3.1.86), encoded by MYb71_1_1340 or MYb71_1_2721 or MYb71_1_309 or MYb71_1_470 or MYb71_1_622 or MYb71_1_947 or MYb71_2_1190 or MYb71_2_772 or MYb71_3_230.
- H+ + Decanoyl-ACP + Malonyl-acyl-carrierprotein- => CO2 + 3-oxododecanoyl-acp + ACP in the cytosol. Decanoyl-[acyl-carrier protein]:malonyl-[acyl-carrier-protein] C-acyltransferase (decarboxylating) (EC 2.3.1.179, 2.3.1.41), encoded by MYb71_1_1068 or MYb71_1_1340 or MYb71_1_2722 or MYb71_1_309 or MYb71_1_509 or MYb71_1_622 or MYb71_1_866 or MYb71_1_947 or MYb71_2_1190 or MYb71_2_1919 or MYb71_2_63 or MYb71_2_772 or MYb71_3_230.
- NADP + D-3-Hydroxydodecanoyl-[acp] <=> H+ + NADPH + 3-oxododecanoyl-acp in the cytosol. (3R)-3-Hydroxydodecanoyl-[acyl-carrier-protein]:NADP+ oxidoreductase (EC 2.3.1.85, 2.3.1.86), encoded by MYb71_1_1340 or MYb71_1_309 or MYb71_1_622 or MYb71_1_947 or MYb71_2_1190 or MYb71_2_772 or MYb71_3_230.
- HMA <=> H2O + (2E)-Tetradecenoyl-[acp] in the cytosol. (3R)-3-Hydroxypalmitoyl-[acyl-carrier-protein] hydro-lyase (EC 2.3.1.85, 2.3.1.86), encoded by MYb71_1_1340 or MYb71_1_1479 or MYb71_1_2723 or MYb71_1_309 or MYb71_1_622 or MYb71_1_947 or MYb71_2_1190 or MYb71_2_772 or MYb71_3_230.
- H+ + NADH + (2E)-Tetradecenoyl-[acp] => NAD + Myristoyl-ACP in the cytosol. Tetradecanoyl-[acyl-carrier protein]:malonyl-CoA C-acyltransferase(decarboxylating, oxoacyl- and enoyl-reducing) (EC 2.3.1.85, 2.3.1.86), encoded by MYb71_1_1340 or MYb71_1_2721 or MYb71_1_309 or MYb71_1_470 or MYb71_1_622 or MYb71_1_947 or MYb71_2_1190 or MYb71_2_772 or MYb71_3_230.
- H+ + Myristoyl-ACP + Malonyl-acyl-carrierprotein- => CO2 + 3-oxohexadecanoyl-acp + ACP in the cytosol. Tetradecanoyl-[acyl-carrier protein]:malonyl-[acyl-carrier-protein] C-acyltransferase (decarboxylating) (EC 2.3.1.179, 2.3.1.41), encoded by MYb71_1_1068 or MYb71_1_1340 or MYb71_1_2722 or MYb71_1_309 or MYb71_1_509 or MYb71_1_622 or MYb71_1_866 or MYb71_1_947 or MYb71_2_1190 or MYb71_2_1919 or MYb71_2_63 or MYb71_2_772 or MYb71_3_230.
- NADP + R-3-hydroxypalmitoyl-acyl-carrierprotein- <=> H+ + NADPH + 3-oxohexadecanoyl-acp in the cytosol. (3R)-3-Hydroxypalmitoyl-[acyl-carrier-protein]:NADP+ oxidoreductase (EC 2.3.1.85, 2.3.1.86), encoded by MYb71_1_1340 or MYb71_1_309 or MYb71_1_622 or MYb71_1_947 or MYb71_2_1190 or MYb71_2_772 or MYb71_3_230.
- NADP + (R)-3-Hydroxybutanoyl-[acyl-carrier protein] <=> H+ + NADPH + Acetoacetyl-ACP in the cytosol. (3R)-3-Hydroxybutanoyl-[acyl-carrier protein]:NADP+ oxidoreductase (EC 2.3.1.85, 2.3.1.86), encoded by MYb71_1_1340 or MYb71_1_309 or MYb71_1_622 or MYb71_1_947 or MYb71_2_1190 or MYb71_2_772 or MYb71_3_230.
- H+ + Malonyl-acyl-carrierprotein- + Acetyl-ACP => CO2 + Acetoacetyl-ACP + ACP in the cytosol. Acyl-[acyl-carrier-protein]:malonyl-[acyl-carrier-protein] C-acyltransferase (decarboxylating) (EC 2.3.1.179, 2.3.1.41), encoded by MYb71_1_1068 or MYb71_1_1340 or MYb71_1_2722 or MYb71_1_309 or MYb71_1_509 or MYb71_1_622 or MYb71_1_866 or MYb71_1_947 or MYb71_2_1190 or MYb71_2_1919 or MYb71_2_63 or MYb71_2_772 or MYb71_3_230.
- H+ + NADPH + 4-methyl-3-oxo-hexanoyl-ACP <=> NADP + 4-methyl-3-hydroxy-hexanoyl-ACP in the cytosol. 4-methyl-3-oxo-hexanoyl-ACP:NADP+ oxidoreductase (EC 1.1.1.100), no gene assigned.
- H+ + NADPH + 6-methyl-3-oxo-octanoyl-ACP <=> NADP + 6-methyl-3-hydroxy-octanoyl-ACP in the cytosol. 6-methyl-3-oxo-octanoyl-ACP:NADP+ oxidoreductase (EC 1.1.1.100), no gene assigned.
- H+ + NADPH + 8-methyl-3-oxo-decanoyl-ACP <=> NADP + 8-methyl-3-hydroxy-decanoyl-ACP in the cytosol. 8-methyl-3-oxo-decanoyl-ACP:NADP+ oxidoreductase (EC 1.1.1.100), no gene assigned.
- H+ + NADPH + 10-methyl-3-oxo-dodecanoyl-ACP <=> NADP + 10-methyl-3-hydroxy-dodecanoyl-ACP in the cytosol. 10-methyl-3-oxo-dodecanoyl-ACP:NADP+ oxidoreductase (EC 1.1.1.100), no gene assigned.
- H+ + NADPH + 12-methyl-3-oxo-tetra-decanoyl-ACP <=> NADP + 12-methyl-3-hydroxy-tetra-decanoyl-ACP in the cytosol. 12-methyl-3-oxo-tetra-decanoyl-ACP:NADP+ oxidoreductase (EC 1.1.1.100), no gene assigned.
- H+ + NADPH + 14-methyl-3-oxo-hexa-decanoyl-ACP <=> NADP + 14-methyl-3-hydroxy-hexa-decanoyl-ACP in the cytosol. 14-methyl-3-oxo-hexa-decanoyl-ACP:NADP+ oxidoreductase (EC 1.1.1.100), no gene assigned.
- H+ + NADPH + 5-methyl-3-oxo-hexanoyl-ACP <=> NADP + 5-methyl-3-hydroxy-hexanoyl-ACP in the cytosol. 5-methyl-3-oxo-hexanoyl-ACP:NADP+ oxidoreductase (EC 1.1.1.100), no gene assigned.
- H+ + NADPH + 7-methyl-3-oxo-octanoyl-ACP <=> NADP + 7-methyl-3-hydroxy-octanoyl-ACP in the cytosol. 7-methyl-3-oxo-octanoyl-ACP:NADP+ oxidoreductase (EC 1.1.1.100), no gene assigned.
- H+ + NADPH + 9-methyl-3-oxo-decanoyl-ACP <=> NADP + 9-methyl-3-hydroxy-decanoyl-ACP in the cytosol. 9-methyl-3-oxo-decanoyl-ACP:NADP+ oxidoreductase (EC 1.1.1.100), no gene assigned.
- H+ + NADPH + 11-methyl-3-oxo-dodecanoyl-ACP <=> NADP + 11-methyl-3-hydroxy-dodecanoyl-ACP in the cytosol. 11-methyl-3-oxo-dodecanoyl-ACP:NADP+ oxidoreductase (EC 1.1.1.100), no gene assigned.
- H+ + NADPH + 13-methyl-3-oxo-tetra-decanoyl-ACP <=> NADP + 13-methyl-3-hydroxy-tetra-decanoyl-ACP in the cytosol. 13-methyl-3-oxo-tetra-decanoyl-ACP:NADP+ oxidoreductase (EC 1.1.1.100), no gene assigned.
- H+ + NADPH + 15-methyl-3-oxo-hexa-decanoyl-ACP <=> NADP + 15-methyl-3-hydroxy-hexa-decanoyl-ACP in the cytosol. 15-methyl-3-oxo-hexa-decanoyl-ACP:NADP+ oxidoreductase (EC 1.1.1.100), no gene assigned.
- H+ + NADPH + 4-methyl-3-oxo-pentanoyl-ACP <=> NADP + 4-methyl-3-hydroxy-pentanoyl-ACP in the cytosol. 4-methyl-3-oxo-pentanoyl-ACP:NADP+ oxidoreductase (EC 1.1.1.100), no gene assigned.
- H+ + NADPH + 6-methyl-3-oxo-heptanoyl-ACP <=> NADP + 6-methyl-3-hydroxy-heptanoyl-ACP in the cytosol. 6-methyl-3-oxo-heptanoyl-ACP:NADP+ oxidoreductase (EC 1.1.1.100), no gene assigned.
- H+ + NADPH + 8-methyl-3-oxo-nonanoyl-ACP <=> NADP + 8-methyl-3-hydroxy-nonanoyl-ACP in the cytosol. 8-methyl-3-oxo-nonanoyl-ACP:NADP+ oxidoreductase (EC 1.1.1.100), no gene assigned.
- H+ + NADPH + 10-methyl-3-oxo-undecanoyl-ACP <=> NADP + 10-methyl-3-hydroxy-undecanoyl-ACP in the cytosol. 10-methyl-3-oxo-undecanoyl-ACP:NADP+ oxidoreductase (EC 1.1.1.100), no gene assigned.
- H+ + NADPH + 12-methyl-3-oxo-tridecanoyl-ACP <=> NADP + 12-methyl-3-hydroxy-tridecanoyl-ACP in the cytosol. 12-methyl-3-oxo-tridecanoyl-ACP:NADP+ oxidoreductase (EC 1.1.1.100), no gene assigned.
- H+ + NADPH + 14-methyl-3-oxo-pentadecanoyl-ACP <=> NADP + 14-methyl-3-hydroxy-pentadecanoyl-ACP in the cytosol. 14-methyl-3-oxo-pentadecanoyl-ACP:NADP+ oxidoreductase (EC 1.1.1.100), no gene assigned.
- H+ + NADPH + 3-Oxooctodecanoyl-ACP <=> NADP + 3-Hydroxyoctodecanoyl-ACP in the cytosol. 3-Hydroxyoctodecanoyl-ACP:NADP+ oxidoreductase (EC 1.1.1.100), no gene assigned.
- H+ + NADH + trans-2,3-Dehydroacyl-[acyl-carrier protein] => NAD + Acyl-[acyl-carrier protein] in the cytosol. acyl-[acyl-carrier-protein]:NAD+ oxidoreductase (EC 1.3.1.9), encoded by MYb71_1_2721 or MYb71_1_470.
- R-3-hydroxypalmitoyl-acyl-carrierprotein- <=> H2O + 2-Hexadecenoyl-[acyl-carrier protein] in the cytosol. (3R)-3-Hydroxypalmitoyl-[acyl-carrier protein] hydro-lyase (EC 4.2.1.59), encoded by MYb71_1_1479 or MYb71_1_2723.
- H+ + NADH + (2E)-Octadecenoyl-[acp] => NAD + Stearoyl-[acyl-carrier protein] in the cytosol. rxn07579 (EC 1.3.1.9), encoded by MYb71_1_2721 or MYb71_1_470.
- H+ + Malonyl-acyl-carrierprotein- + cis-dec-3-enoyl-[acyl-carrier protein] => CO2 + ACP + 3-oxo-cis-dodec-5-enoyl-[acyl-carrier protein] in the cytosol. 3-oxoacyl-[acyl-carrier-protein] synthase (n-C12:1) (EC 2.3.1.179, 2.3.1.41), encoded by MYb71_1_1068 or MYb71_1_2722 or MYb71_1_509 or MYb71_2_63.
- H+ + NADPH + 3-oxo-cis-dodec-5-enoyl-[acyl-carrier protein] <=> NADP + (R)-3-hydroxy-cis-dodec-5-enoyl-[acyl-carrier protein] in the cytosol. 3-oxoacyl-[acyl-carrier-protein] reductase (n-C12:1) (EC 1.1.1.100), no gene assigned.
- (R)-3-hydroxy-cis-dodec-5-enoyl-[acyl-carrier protein] => H2O + trans-3-cis-5-dodecenoyl-[acyl-carrier protein] in the cytosol. 3-hydroxyacyl-[acyl-carrier-protein] dehydratase (n-C12:1) (EC 4.2.1.59), encoded by MYb71_1_1479 or MYb71_1_2723.
- H+ + NADH + trans-3-cis-5-dodecenoyl-[acyl-carrier protein] <=> NAD + cis-dodec-5-enoyl-[acyl-carrier protein] in the cytosol. enoyl-[acyl-carrier-protein] reductase (NADH) (n-C12:1) (EC 1.3.1.9), encoded by MYb71_1_2721 or MYb71_1_470.
- H+ + Malonyl-acyl-carrierprotein- + cis-dodec-5-enoyl-[acyl-carrier protein] => CO2 + ACP + 3-oxo-cis-myristol-7-eoyl-[acyl-carrier protein] in the cytosol. 3-oxoacyl-[acyl-carrier-protein] synthase (n-C14:1) (EC 2.3.1.179, 2.3.1.41), encoded by MYb71_1_1068 or MYb71_1_2722 or MYb71_1_509 or MYb71_2_63.
- H+ + NADPH + 3-oxo-cis-myristol-7-eoyl-[acyl-carrier protein] <=> NADP + (R)-3-hydroxy-cis-myristol-7-eoyl-[acyl-carrier protein] in the cytosol. 3-oxoacyl-[acyl-carrier-protein] reductase (n-C14:1) (EC 1.1.1.100), no gene assigned.
- (R)-3-hydroxy-cis-myristol-7-eoyl-[acyl-carrier protein] => H2O + trans-3-cis-7-myristoleoyl-[acyl-carrier protein] in the cytosol. 3-hydroxyacyl-[acyl-carrier-protein] dehydratase (n-C14:1) (EC 4.2.1.59), encoded by MYb71_1_1479 or MYb71_1_2723.
- H+ + NADH + trans-3-cis-7-myristoleoyl-[acyl-carrier protein] <=> NAD + Tetradecenoyl-ACP in the cytosol. enoyl-[acyl-carrier-protein] reductase (NADH) (n-C14:1) (EC 1.3.1.9), encoded by MYb71_1_2721 or MYb71_1_470.
- H+ + Malonyl-acyl-carrierprotein- + Tetradecenoyl-ACP => CO2 + ACP + 3-oxo-cis-palm-9-eoyl-[acyl-carrier protein] in the cytosol. 3-oxoacyl-[acyl-carrier-protein] synthase (n-C16:1) (EC 2.3.1.179, 2.3.1.41), encoded by MYb71_1_1068 or MYb71_1_2722 or MYb71_1_509 or MYb71_2_63.
- H+ + NADPH + 3-oxo-cis-palm-9-eoyl-[acyl-carrier protein] <=> NADP + (R)-3-hydroxy-cis-palm-9-eoyl-[acyl-carrier protein] in the cytosol. 3-oxoacyl-[acyl-carrier-protein] reductase (n-C16:1) (EC 1.1.1.100), no gene assigned.
- (R)-3-hydroxy-cis-palm-9-eoyl-[acyl-carrier protein] => H2O + trans-3-cis-9-palmitoleoyl-[acyl-carrier protein] in the cytosol. 3-hydroxyacyl-[acyl-carrier-protein] dehydratase (n-C16:1) (EC 4.2.1.59), encoded by MYb71_1_1479 or MYb71_1_2723.
- H+ + NADH + trans-3-cis-9-palmitoleoyl-[acyl-carrier protein] <=> NAD + Hexadecenoyl-ACP in the cytosol. enoyl-[acyl-carrier-protein] reductase (NADH) (n-C16:1) (EC 1.3.1.9), encoded by MYb71_1_2721 or MYb71_1_470.
- H+ + Malonyl-acyl-carrierprotein- + Hexadecenoyl-ACP => CO2 + ACP + 3-oxo-cis-vacc-11-enoyl-[acyl-carrier protein] in the cytosol. 3-oxoacyl-[acyl-carrier-protein] synthase (n-C18:1) (EC 2.3.1.179, 2.3.1.41), encoded by MYb71_1_1068 or MYb71_1_2722 or MYb71_1_509 or MYb71_2_63.
- H+ + NADPH + 3-oxo-cis-vacc-11-enoyl-[acyl-carrier protein] <=> NADP + (R)-3-hydroxy-cis-vacc-11-enoyl-[acyl-carrier protein] in the cytosol. 3-oxoacyl-[acyl-carrier-protein] reductase (n-C18:1) (EC 1.1.1.100), no gene assigned.
- (R)-3-hydroxy-cis-vacc-11-enoyl-[acyl-carrier protein] => H2O + trans-3-cis-11-vacceoyl-[acyl-carrier protein] in the cytosol. 3-hydroxyacyl-[acyl-carrier-protein] dehydratase (n-C18:1) (EC 4.2.1.59), encoded by MYb71_1_1479 or MYb71_1_2723.
- H+ + NADH + trans-3-cis-11-vacceoyl-[acyl-carrier protein] <=> NAD + Octadecenoyl-ACP in the cytosol. enoyl-[acyl-carrier-protein] reductase (NADH) (n-C18:1) (EC 1.3.1.9), encoded by MYb71_1_2721 or MYb71_1_470.
- 12 H+ + 8 NADPH + 4 Malonyl-acyl-carrierprotein- + Iso-C6:0 ACP => 4 H2O + 4 CO2 + 8 NADP + 4 ACP + Iso-C14:0 ACP in the cytosol. b-ketoacyl synthetase (Iso-C14:0) (EC 2.3.1.179, 2.3.1.41), encoded by MYb71_1_1068 or MYb71_1_2722 or MYb71_1_509 or MYb71_2_63.
- 12 H+ + 8 NADPH + 4 Malonyl-acyl-carrierprotein- + Iso-C7:0 ACP => 4 H2O + 4 CO2 + 8 NADP + 4 ACP + iso-C15:0 ACP in the cytosol. b-ketoacyl synthetase (Iso-C15:0) (EC 2.3.1.179, 2.3.1.41), encoded by MYb71_1_1068 or MYb71_1_2722 or MYb71_1_509 or MYb71_2_63.
- 15 H+ + 10 NADPH + 5 Malonyl-acyl-carrierprotein- + Fatty Acid (n-C5:0 ACP) => 5 H2O + 5 CO2 + 10 NADP + 5 ACP + pentadecanoyl-ACP (n-C15:0ACP) in the cytosol. b-ketoacyl synthetase (C15:0) (EC 2.3.1.179, 2.3.1.41), encoded by MYb71_1_1068 or MYb71_1_2722 or MYb71_1_509 or MYb71_2_63.
- 15 H+ + 10 NADPH + 5 Malonyl-acyl-carrierprotein- + Iso-C6:0 ACP => 5 H2O + 5 CO2 + 10 NADP + 5 ACP + Iso-C16:0 ACP in the cytosol. b-ketoacyl synthetase (Iso-C16:0) (EC 2.3.1.179, 2.3.1.41), encoded by MYb71_1_1068 or MYb71_1_2722 or MYb71_1_509 or MYb71_2_63.
- 18 H+ + 12 NADPH + 6 Malonyl-acyl-carrierprotein- + Fatty Acid (n-C5:0 ACP) => 6 H2O + 6 CO2 + 12 NADP + 6 ACP + heptadecanoyl-ACP (n-C17:0ACP) in the cytosol. b-ketoacyl synthetase (C17:0) (EC 2.3.1.179, 2.3.1.41), encoded by MYb71_1_1068 or MYb71_1_2722 or MYb71_1_509 or MYb71_2_63.

Subsystem: 8-amino-7-oxononanoate biosynthesis I